AGORA 1.03 Bacillus pseudofirmus OF4: Transport, extracellular (part 2 of 2)
Organism: Bacillus pseudofirmus OF4
163 reactions and 141 genes.

- ATP [cytosol] + Glycyl-L-methionine [extracellular space] + H2O [cytosol] -> ADP [cytosol] + Glycyl-L-methionine [cytosol] + H+ [cytosol] + phosphate [cytosol]. Glycyl-L-methionine transport via ABC system, encoded by (g.1270.peg.7 or g.1270.peg.873 or g.1270.peg.475 or g.1270.peg.2727) or g.1270.peg.32 or (g.1270.peg.618 or g.1270.peg.274 or g.1270.peg.293) or g.1270.peg.616 or (g.1270.peg.2802 or g.1270.peg.185 or g.1270.peg.2040 or g.1270.peg.416 or g.1270.peg.936 or g.1270.peg.751).
- ATP [cytosol] + Glycylphenylalanine [extracellular space] + H2O [cytosol] -> ADP [cytosol] + Glycylphenylalanine [cytosol] + H+ [cytosol] + phosphate [cytosol]. Glycyl-L-phenylalanine transport via ABC system, encoded by (g.1270.peg.873 or g.1270.peg.7 or g.1270.peg.2727 or g.1270.peg.475) or g.1270.peg.32 or (g.1270.peg.618 or g.1270.peg.274 or g.1270.peg.293) or g.1270.peg.616 or (g.1270.peg.2802 or g.1270.peg.185 or g.1270.peg.2040 or g.1270.peg.416 or g.1270.peg.751 or g.1270.peg.936).
- ATP [cytosol] + Glycylproline [extracellular space] + H2O [cytosol] -> ADP [cytosol] + Glycylproline [cytosol] + H+ [cytosol] + phosphate [cytosol]. Glycyl-L-proline transport via ABC system, encoded by (g.1270.peg.2727 or g.1270.peg.475 or g.1270.peg.7 or g.1270.peg.873) or g.1270.peg.32 or (g.1270.peg.293 or g.1270.peg.274 or g.1270.peg.618) or g.1270.peg.616 or (g.1270.peg.936 or g.1270.peg.751 or g.1270.peg.416 or g.1270.peg.2040 or g.1270.peg.185 or g.1270.peg.2802).
- ATP [cytosol] + Glycyl-L-tyrosine [extracellular space] + H2O [cytosol] -> ADP [cytosol] + Glycyl-L-tyrosine [cytosol] + H+ [cytosol] + phosphate [cytosol]. Glycyl-L-tyrosine transport via ABC system, encoded by (g.1270.peg.873 or g.1270.peg.7 or g.1270.peg.475 or g.1270.peg.2727) or g.1270.peg.32 or (g.1270.peg.274 or g.1270.peg.618 or g.1270.peg.293) or g.1270.peg.616 or (g.1270.peg.416 or g.1270.peg.2040 or g.1270.peg.185 or g.1270.peg.2802 or g.1270.peg.751 or g.1270.peg.936).
- Glycine [extracellular space] + H+ [extracellular space] <-> Glycine [cytosol] + H+ [cytosol]. Glycine Reversible Transport via Proton Symport, no gene assigned.
- Guanine [extracellular space] + H+ [extracellular space] -> Guanine [cytosol] + H+ [cytosol]. guanine transport in via proton symport, no gene assigned.
- H2O [extracellular space] <-> H2O [cytosol]. H2O Transport via Diffusion, encoded by unknown gene.
- Hydrogen sulfide [extracellular space] <-> Hydrogen sulfide [cytosol]. h2s transport (diffusion), no gene assigned.
- ATP [cytosol] + H2O [cytosol] + Protoheme [extracellular space] -> ADP [cytosol] + H+ [cytosol] + Protoheme [cytosol] + phosphate [cytosol]. Heme transport via ABC system (EC 3.6.3.41), no gene assigned.
- ATP [cytosol] + H2O [cytosol] + Hg2+ [cytosol] -> ADP [cytosol] + H+ [cytosol] + Hg2+ [extracellular space] + phosphate [cytosol]. Mercury (Hg+2) ABC transporter, encoded by g.1270.peg.3716 or g.1270.peg.1403.
- H+ [cytosol] + histamium [cytosol] -> H+ [extracellular space] + histamium [extracellular space]. Histamine transport out via proton symport, no gene assigned.
- H+ [extracellular space] + L-histidine [extracellular space] <-> H+ [cytosol] + L-histidine [cytosol]. L-histidine reversible transport via proton symport, no gene assigned.
- Hypoxanthine [extracellular space] -> Hypoxanthine [cytosol]. Hypoxanthine transport irreversible, encoded by g.1270.peg.675.
- ATP [cytosol] + H2O [cytosol] + L-isoleucine [extracellular space] -> ADP [cytosol] + H+ [cytosol] + L-isoleucine [cytosol] + phosphate [cytosol]. L-isoleucine transport via ABC system, encoded by (g.1270.peg.1553 or g.1270.peg.3417) or (g.1270.peg.1496 or g.1270.peg.3568) or (g.1270.peg.3092 or g.1270.peg.1094) or (g.1270.peg.3852 or g.1270.peg.1115) or (g.1270.peg.3577 or g.1270.peg.1352).
- H+ [extracellular space] + L-isoleucine [extracellular space] <-> H+ [cytosol] + L-isoleucine [cytosol]. L-isoleucine reversible transport via proton symport, encoded by g.1270.peg.3454.
- H+ [extracellular space] + Inosine [extracellular space] <-> H+ [cytosol] + Inosine [cytosol]. Inosine Transport in via Proton Symport, Reversible, encoded by g.1270.peg.1057.
- ATP [cytosol] + H2O [cytosol] + L-leucine [extracellular space] -> ADP [cytosol] + H+ [cytosol] + L-leucine [cytosol] + phosphate [cytosol]. L-leucine transport via ABC system, encoded by (g.1270.peg.3417 or g.1270.peg.1553) or (g.1270.peg.3568 or g.1270.peg.1496) or (g.1270.peg.3092 or g.1270.peg.1094) or (g.1270.peg.3852 or g.1270.peg.1115) or (g.1270.peg.3577 or g.1270.peg.1352).
- H+ [extracellular space] + L-leucine [extracellular space] <-> H+ [cytosol] + L-leucine [cytosol]. L-leucine reversible transport via proton symport, encoded by g.1270.peg.3454.
- L-kynurenine [extracellular space] + H+ [extracellular space] <-> L-kynurenine [cytosol] + H+ [cytosol]. L-kynurenine transport in via proton symport reversible, no gene assigned.
- H+ [extracellular space] + L-lysinium(1+) [cytosol] <-> H+ [cytosol] + L-lysinium(1+) [extracellular space]. L-lysine transport out via proton antiport reversible, encoded by g.1270.peg.1327.
- H+ [extracellular space] + (S)-lactate [extracellular space] <-> H+ [cytosol] + (S)-lactate [cytosol]. L-Lactate Reversible Transport via Proton Symport, encoded by g.1270.peg.1927.
- Malonate [extracellular space] + Sodium [extracellular space] <-> Malonate [cytosol] + Sodium [cytosol]. Transport of malonate [extraorganism-cytosol](secondary symport), encoded by g.1270.peg.1853 and g.1270.peg.1697.
- ATP [cytosol] + H2O [cytosol] + Maltohexaose [extracellular space] -> ADP [cytosol] + H+ [cytosol] + Maltohexaose [cytosol] + phosphate [cytosol]. maltohexaose transport via ABC system, encoded by g.1270.peg.3631 or g.1270.peg.3845 or g.1270.peg.3535.
- ATP [cytosol] + H2O [cytosol] + maltotriose [extracellular space] -> ADP [cytosol] + H+ [cytosol] + maltotriose [cytosol] + phosphate [cytosol]. Maltotriose transport via ABC system (EC 3.6.3), encoded by g.1270.peg.3845 and g.1270.peg.3631 and g.1270.peg.3535 and unknown gene.
- ATP [cytosol] + H2O [cytosol] + Maltose [extracellular space] -> ADP [cytosol] + H+ [cytosol] + Maltose [cytosol] + phosphate [cytosol]. maltose transport via ABC system (EC 3.6.3.19), encoded by g.1270.peg.1247 or (g.1270.peg.3535 and g.1270.peg.3845 and g.1270.peg.3631).
- Maltose [extracellular space] + Phosphoenolpyruvate [cytosol] -> Maltose 6-phosphate [cytosol] + pyruvate [cytosol]. maltose transport via PEP:Pyr PTS, encoded by g.1270.peg.3423 and (g.1270.peg.859 or g.1270.peg.1237) and g.1270.peg.3093 and (g.1270.peg.1237 or g.1270.peg.859).
- D-Mannose [extracellular space] + Phosphoenolpyruvate [cytosol] -> D-Mannose 6-phosphate [cytosol] + pyruvate [cytosol]. D-mannose transport via PEP:Pyr PTS, encoded by g.1270.peg.3423 and unknown gene and g.1270.peg.3093 and unknown genes.
- ATP [cytosol] + H2O [cytosol] + L-methionyl-L-alanine [extracellular space] -> ADP [cytosol] + H+ [cytosol] + L-methionyl-L-alanine [cytosol] + phosphate [cytosol]. L-methionyl-L-alanine transport via ABC system, encoded by (g.1270.peg.873 or g.1270.peg.7 or g.1270.peg.2727 or g.1270.peg.475) or g.1270.peg.32 or (g.1270.peg.293 or g.1270.peg.274 or g.1270.peg.618) or g.1270.peg.616 or (g.1270.peg.2040 or g.1270.peg.416 or g.1270.peg.185 or g.1270.peg.2802 or g.1270.peg.936 or g.1270.peg.751).
- ATP [cytosol] + H2O [cytosol] + D-Methionine [extracellular space] -> ADP [cytosol] + H+ [cytosol] + D-Methionine [cytosol] + phosphate [cytosol]. D-methionine transport via ABC system, encoded by (g.1270.peg.4122 or g.1270.peg.763) and (g.1270.peg.4060 or g.1270.peg.338) and unknown gene.
- ATP [cytosol] + H2O [cytosol] + L-Methionine Sulfoxide [extracellular space] -> ADP [cytosol] + H+ [cytosol] + L-Methionine Sulfoxide [cytosol] + phosphate [cytosol]. L-methionine S-oxide transport via ABC system, encoded by (g.1270.peg.763 or g.1270.peg.4122) and (g.1270.peg.4060 or g.1270.peg.338) and unknown gene.
- L-Methionine Sulfoxide + Reduced thioredoxin <-> H2O + L-methionine + Oxidized thioredoxin in the cytosol. L-methionine-S-oxide reductase, reversible, encoded by g.1270.peg.3436 or g.1270.peg.1784.
- ATP [cytosol] + H2O [cytosol] + L-methionine-R-sulfoxide [extracellular space] -> ADP [cytosol] + H+ [cytosol] + L-methionine-R-sulfoxide [cytosol] + phosphate [cytosol]. L-methionine R-oxide transport via ABC system, encoded by (g.1270.peg.763 or g.1270.peg.4122) and (g.1270.peg.4060 or g.1270.peg.338) and unknown gene.
- ATP [cytosol] + H2O [cytosol] + L-methionine [extracellular space] -> ADP [cytosol] + H+ [cytosol] + L-methionine [cytosol] + phosphate [cytosol]. L-methionine transport via ABC system, encoded by unknown gene and (g.1270.peg.4122 or g.1270.peg.763) and (g.1270.peg.4060 or g.1270.peg.338).
- Menaquinone 7 [extracellular space] -> Menaquinone 7 [cytosol]. Menaquinone secretion (menaquinone 7), encoded by unknown gene.
- D-Mannitol [extracellular space] + Phosphoenolpyruvate [cytosol] -> D-Mannitol 1-phosphate [cytosol] + pyruvate [cytosol]. mannitol transport via PEP:Pyr PTS, encoded by g.1270.peg.3093 and g.1270.peg.259 and g.1270.peg.3423 and g.1270.peg.4070 and g.1270.peg.259.
- ATP [cytosol] + H2O [cytosol] + Mn2+ [extracellular space] -> ADP [cytosol] + H+ [cytosol] + Mn2+ [cytosol] + phosphate [cytosol]. manganese transport via ABC system (EC 3.6.3.35), encoded by (g.1270.peg.935 or g.1270.peg.3718) and unknown gene and (g.1270.peg.3401 or g.1270.peg.1122) and (g.1270.peg.1267 or g.1270.peg.3269).
- H+ [cytosol] + Nicotinate [cytosol] <-> H+ [extracellular space] + Nicotinate [extracellular space]. Nicotinic acid transport by proton symport reversible, no gene assigned.
- H+ [extracellular space] + Sodium [cytosol] <-> H+ [cytosol] + Sodium [extracellular space]. Sodium Proton Antiporter (H:Na Is 1:1), encoded by (g.1270.peg.1262 and unknown gene and g.1270.peg.1367 and g.1270.peg.1146 and unknown gene and g.1270.peg.1252 and unknown gene) or (g.1270.peg.2468 or g.1270.peg.1078 or g.1270.peg.4097 or g.1270.peg.1103 or g.1270.peg.2368 or g.1270.peg.3500) or ((g.1270.peg.3500 or g.1270.peg.2368 or g.1270.peg.1103 or g.1270.peg.4097 or g.1270.peg.2468 or g.1270.peg.1078) and (g.1270.peg.866 or g.1270.peg.1108 or g.1270.peg.962)).
- Ammonium [extracellular space] <-> Ammonium [cytosol]. Transport of Ammonium ion, encoded by g.1270.peg.489.
- H+ [extracellular space] + Nitrite [extracellular space] <-> H+ [cytosol] + Nitrite [cytosol]. nitrite transport in via proton symport, reversible, encoded by 398511.4.peg.1081.
- H+ [extracellular space] + Nitrate [extracellular space] -> H+ [cytosol] + Nitrate [cytosol]. nitrate transport in via proton symport, encoded by g.1270.peg.73.
- O2 [extracellular space] <-> O2 [cytosol]. O2 Transport (Diffusion), encoded by unknown gene.
- H+ [extracellular space] + octadecanoate (n-C18:0) [extracellular space] -> H+ [cytosol] + octadecanoate (n-C18:0) [cytosol]. Octadecanoate transport via proton symport, encoded by unknown gene.
- ATP [cytosol] + H2O [cytosol] + Lead [cytosol] -> ADP [cytosol] + H+ [cytosol] + Lead [extracellular space] + phosphate [cytosol]. Lead (Pb+2) ABC transporter, encoded by g.1270.peg.1403 or g.1270.peg.3716.
- H+ [extracellular space] + L-phenylalanine [extracellular space] <-> H+ [cytosol] + L-phenylalanine [cytosol]. L-phenylalanine reversible transport via proton symport, no gene assigned.
- Pimelate [extracellular space] <-> Pimelate [cytosol]. pimelate transport via diffusion, reversible, encoded by 398511.4.peg.3143.
- ATP [cytosol] + H2O [cytosol] + phosphate [extracellular space] -> ADP [cytosol] + H+ [cytosol] + 2 phosphate [cytosol]. phosphate transport via ABC system (EC 3.6.3.27), encoded by g.1270.peg.3706 and g.1270.peg.3015 and g.1270.peg.3319 and g.1270.peg.3077.
- 3 Sodium [extracellular space] + phosphate [extracellular space] -> 3 Sodium [cytosol] + phosphate [cytosol]. PIt7ir, encoded by g.1270.peg.3708 or g.1270.peg.1884 or g.1270.peg.3676 or g.1270.peg.1988.
- Sodium [extracellular space] + (R)-Pantothenate [extracellular space] -> Sodium [cytosol] + (R)-Pantothenate [cytosol]. Pantothenate sodium symporter, encoded by g.1270.peg.2373.
- propionate [cytosol] -> propionate [extracellular space]. propionate transporter, irreversible, no gene assigned.
- H+ [extracellular space] + L-proline [extracellular space] <-> H+ [cytosol] + L-proline [cytosol]. L-Proline Reversible Transport via Proton Symport, no gene assigned.
- Sodium [extracellular space] + L-proline [extracellular space] -> Sodium [cytosol] + L-proline [cytosol]. Na+/Proline-L Symporter, encoded by g.1270.peg.1255.
- ATP [cytosol] + H2O [cytosol] + Pyridoxamine [extracellular space] -> ADP [cytosol] + H+ [cytosol] + phosphate [cytosol] + Pyridoxamine [cytosol]. Pyridoxamine transport via ECF transporter, no gene assigned.
- ATP [cytosol] + H2O [cytosol] + Pyridoxine [extracellular space] -> ADP [cytosol] + H+ [cytosol] + phosphate [cytosol] + Pyridoxine [cytosol]. Pyridoxine transport via ECF transporter, no gene assigned.
- ATP [cytosol] + H2O [cytosol] + Pyridoxal [extracellular space] -> ADP [cytosol] + H+ [cytosol] + phosphate [cytosol] + Pyridoxal [cytosol]. Pyridoxal transport via ECF transporter, no gene assigned.
- ATP [cytosol] + H2O [cytosol] + D-ribose [extracellular space] -> ADP [cytosol] + H+ [cytosol] + phosphate [cytosol] + D-ribose [cytosol]. D-ribose transport via ABC system (EC 3.6.3.17), no gene assigned.
- Phosphoenolpyruvate [cytosol] + Salicin [extracellular space] -> pyruvate [cytosol] + Salicin 6-phosphate [cytosol]. salicin transport via PEP:Pyr PTS, encoded by unknown gene and g.1270.peg.3423 and g.1270.peg.3093 and unknown genes.
- Phosphoenolpyruvate [cytosol] + D-glucitol [extracellular space] -> pyruvate [cytosol] + D-Sorbitol 6-phosphate [cytosol]. D sorbitol transport via PEPPyr PTS, encoded by unknown genes and g.1270.peg.3423 and unknown gene and g.1270.peg.3093.
- H+ [extracellular space] + L-serine [extracellular space] <-> H+ [cytosol] + L-serine [cytosol]. L-serine reversible transport via proton symport, no gene assigned.
- H+ [extracellular space] + sulfate [extracellular space] <-> H+ [cytosol] + sulfate [cytosol]. sulfate transport in via proton symport, encoded by g.1270.peg.2438 or (g.1270.peg.2095 or g.1270.peg.1995).
- H+ [cytosol] + serotonin(1+) [cytosol] -> H+ [extracellular space] + serotonin(1+) [extracellular space]. Dopamine transport out via proton symport, no gene assigned.
- H+ [extracellular space] + Succinate [extracellular space] <-> H+ [cytosol] + Succinate [cytosol]. succinate transport via proton symport, encoded by g.1270.peg.4003 or g.1270.peg.1515 or g.1270.peg.1543.
- Phosphoenolpyruvate [cytosol] + Sucrose [extracellular space] -> pyruvate [cytosol] + Sucrose 6-phosphate [cytosol]. sucrose transport via PEP:Pyr PTS, encoded by g.1270.peg.3093 and g.1270.peg.516 and g.1270.peg.3423 and g.1270.peg.516.
- H+ [extracellular space] + Thymidine [extracellular space] <-> H+ [cytosol] + Thymidine [cytosol]. Thymidine Transport in via Proton Symport Reversible, encoded by g.1270.peg.1057.
- H+ [cytosol] + Thiamin [extracellular space] <-> H+ [extracellular space] + Thiamin [cytosol]. Thiamine Transport in via Proton Antiport, encoded by unknown gene.
- H+ [extracellular space] + L-threonine [extracellular space] <-> H+ [cytosol] + L-threonine [cytosol]. L-threonine reversible transport via proton symport, no gene assigned.
- Phosphoenolpyruvate [cytosol] + Trehalose [extracellular space] -> pyruvate [cytosol] + alpha,alpha-Trehalose 6-phosphate [cytosol]. trehalose transport via PEP:Pyr PTS (EC 2.7.1.69), encoded by g.1270.peg.3093 and g.1270.peg.1998 and g.1270.peg.3423 and g.1270.peg.1998.
- H+ [cytosol] + tryptaminium [cytosol] -> H+ [extracellular space] + tryptaminium [extracellular space]. Tryptamine transport out via proton symport, no gene assigned.
- H+ [extracellular space] + tyraminium [extracellular space] <-> H+ [cytosol] + tyraminium [cytosol]. Tyramine transport in via proton symport reversible, no gene assigned.
- H+ [extracellular space] + L-tyrosine [extracellular space] <-> H+ [cytosol] + L-tyrosine [cytosol]. L-tyrosine reversible transport via proton symport, no gene assigned.
- H+ [extracellular space] + uracil [extracellular space] -> H+ [cytosol] + uracil [cytosol]. uracil transport in via proton symport, encoded by g.1270.peg.355.
- H+ [extracellular space] + Uridine [extracellular space] <-> H+ [cytosol] + Uridine [cytosol]. Uridine Transport in via Proton Symport Reversible, encoded by g.1270.peg.1057.
- ATP [cytosol] + H2O [cytosol] + L-valine [extracellular space] -> ADP [cytosol] + H+ [cytosol] + phosphate [cytosol] + L-valine [cytosol]. L-valine transport via ABC system, encoded by (g.1270.peg.3417 or g.1270.peg.1553) or (g.1270.peg.3568 or g.1270.peg.1496) or (g.1270.peg.3092 or g.1270.peg.1094) or (g.1270.peg.3852 or g.1270.peg.1115) or (g.1270.peg.3577 or g.1270.peg.1352).
- H+ [extracellular space] + L-valine [extracellular space] <-> H+ [cytosol] + L-valine [cytosol]. L-valine reversible transport via proton symport, encoded by g.1270.peg.3454.
- aldehydo-D-xylose [extracellular space] <-> aldehydo-D-xylose [cytosol]. D-Xylose Reversible Transport, encoded by g.1270.peg.1300.
- ATP [cytosol] + H2O [cytosol] + Zinc [extracellular space] -> ADP [cytosol] + H+ [cytosol] + phosphate [cytosol] + Zinc [cytosol]. zinc transport via ABC system (EC 3.6.3.5), encoded by (g.1270.peg.3021 or g.1270.peg.1494 or g.1270.peg.283) and (g.1270.peg.1863 or g.1270.peg.1692) and g.1270.peg.1006.
- L-glutamate(1-) [extracellular space] + Sodium [extracellular space] -> L-glutamate(1-) [cytosol] + Sodium [cytosol]. Major Facilitator (Mfs) Tcdb:2.A.18.6.3, encoded by (g.1270.peg.870 or g.1270.peg.2626 or g.1270.peg.1912) or g.1270.peg.807.
- Chloride [extracellular space] <-> Chloride [cytosol]. Major Facilitator(MFS) TCDB:2.A.1.14.6, encoded by unknown gene.
- ATP [cytosol] + Cu2+ [extracellular space] + H2O [cytosol] -> ADP [cytosol] + Cu2+ [cytosol] + H+ [cytosol] + phosphate [cytosol]. Copper transport via ABC system (EC 3.6.3.4), encoded by g.1270.peg.3716 or g.1270.peg.2181 or g.1270.peg.1403.
- ATP [cytosol] + Cu2+ [cytosol] + H2O [cytosol] -> ADP [cytosol] + Cu2+ [extracellular space] + H+ [cytosol] + phosphate [cytosol]. Copper export via ATPase (EC 3.6.3, 3.6.3.4), encoded by g.1270.peg.3716 or g.1270.peg.2181 or g.1270.peg.1403.
- potassium [extracellular space] <-> potassium [cytosol]. potassium transport via uniport reversible (facilitated diffusion), encoded by g.1270.peg.1959.
- H+ [extracellular space] + potassium [cytosol] -> H+ [cytosol] + potassium [extracellular space]. potassium proton antiporter irreversible, encoded by g.1270.peg.3654 or (g.1270.peg.888 or g.1270.peg.1923).
- ATP [cytosol] + H2O [cytosol] + magnesium [extracellular space] -> ADP [cytosol] + H+ [cytosol] + magnesium [cytosol] + phosphate [cytosol]. magnesium transport via ABC system (EC 3.6.3.2), encoded by unknown gene.
- magnesium [cytosol] <-> magnesium [extracellular space]. magnesium transport in/out via permease (no H+), encoded by g.1270.peg.821 or g.1270.peg.3117.